# De Novo Triacylglycerol Biosynthesis TG(18:1(11Z)/22:4(7Z,10Z,13Z,16Z)/18:1(11Z)) (SMP0021993, PW022868)

Organism: Homo sapiens
Category: Metabolite Pathway / Metabolic

## Summary
A triglyceride (TG, triacylglycerol, TAG, or triacylglyceride) is an ester derived from glycerol and three fatty acids. Triglycerides are the main constituents of body fat in humans and other animals, as well as vegetable fat. They are also present in the blood to enable the bidirectional transference of adipose fat and blood glucose from the liver, and are a major component of human skin oils. (Wikipedia) De novo biosynthesis of triglycerides is also known as the phosphatidic acid pathway, and it is mainly associated with the liver and adipose tissue. All membrane-localized enzymes are coloured dark green in the image. First, dihydroxyacetone phosphate (or glycerone phosphate) from glycolysis is used by the cytosolic enzyme glycerol-3-phosphate dehydrogenase [NAD(+)] to synthesize sn-glycerol 3-phosphate. Second, the mitochondrial outer membrane enzyme glycerol-3-phosphate acyltransferase esterifies an acyl-group to the sn-1 position of sn-glycerol 3-phosphate to form 1-acyl-sn-glycerol 3-phosphate (lysophosphatidic acid or LPA). The next three steps are localized to the endoplasmic reticulum membrane. The enzyme 1-acyl-sn-glycerol-3-phosphate acyltransferase converts LPA into phosphatidic acid (1,2-diacyl-sn-glycerol 3-phosphate) by esterifying an acyl-group to the sn-2 position of the glycerol backbone. Next, magnesium-dependent phosphatidate phosphatase catalyzes the conversion of phosphatidic acid into diacylglycerol. Last, the enzyme diacylglycerol O-acyltransferase synthesizes triacylglycerol from diacylglycerol and a fatty acyl-CoA.

## Reactions
1. NADH + Dihydroxyacetone phosphate + Hydrogen Ion => NAD + Glycerol 3-phosphate; catalyst: Glycerol-3-phosphate dehydrogenase [NAD(+)], cytoplasmic (GPD1)
2. Glycerol 3-phosphate + cis-Vaccenoyl-CoA => Coenzyme A + LPA(18:1(11Z)/0:0); catalyst: Glycerol-3-phosphate acyltransferase 1, mitochondrial (GPAM)
3. Adrenoyl-CoA + LPA(18:1(11Z)/0:0) => Coenzyme A + PA(18:1(11Z)/22:4(7Z,10Z,13Z,16Z)); catalyst: 1-acyl-sn-glycerol-3-phosphate acyltransferase alpha (AGPAT1)
4. Water + PA(18:1(11Z)/22:4(7Z,10Z,13Z,16Z)) => DG(18:1(11Z)/22:4(7Z,10Z,13Z,16Z)/0:0) + Phosphate; catalyst: Phosphatidate phosphatase LPIN1 (LPIN1)
5. DG(18:1(11Z)/22:4(7Z,10Z,13Z,16Z)/0:0) + cis-Vaccenoyl-CoA => Coenzyme A + TG(18:1(11Z)/22:4(7Z,10Z,13Z,16Z)/18:1(11Z)); catalyst: Diacylglycerol O-acyltransferase 1 (DGAT1)

## Linked pathways
Glycolysis via Dihydroxyacetone phosphate

## Proteins
Glycerol-3-phosphate acyltransferase 1, mitochondrial (GPAM, Q9HCL2); Glycerol-3-phosphate dehydrogenase [NAD(+)], cytoplasmic (GPD1, P21695); 1-acyl-sn-glycerol-3-phosphate acyltransferase alpha (AGPAT1, Q99943); Diacylglycerol O-acyltransferase 1 (DGAT1, O75907); Phosphatidate phosphatase LPIN1 (LPIN1, Q14693)

## Metabolites
Adrenoyl-CoA; Coenzyme A; DG(18:1(11Z)/22:4(7Z,10Z,13Z,16Z)/0:0); Dihydroxyacetone phosphate; Glycerol 3-phosphate; Hydrogen Ion; LPA(18:1(11Z)/0:0); NAD; NADH; PA(18:1(11Z)/22:4(7Z,10Z,13Z,16Z)); Phosphate; TG(18:1(11Z)/22:4(7Z,10Z,13Z,16Z)/18:1(11Z)); Water; cis-Vaccenoyl-CoA

## References
PMID 18238778, PMID 21873652, PMID 16214399, PMID 8944226, PMID 24549054, PMID 7772607, PMID 14702039, PMID 17974005